# Pyruvate metabolism - Myroides sp. ZB35
KEGG pathway myz00620
Organism: Myroides sp. ZB35 (Prokaryotes > Bacteria > Bacteroidota > Myroides)
The steps and any description are KEGG's general ones. This genome's genes are matched to them by orthology.
Only part of this genome's gene assignments is listed here.
Class: Metabolism > Carbohydrate metabolism

## Pyruvate oxidation, pyruvate => acetyl-CoA (module M00307, complete in this genome)
1. Pyruvate + Thiamin diphosphate => 2-(alpha-Hydroxyethyl)thiamine diphosphate. Pyruvate + Thiamin diphosphate <=> 2-(alpha-Hydroxyethyl)thiamine diphosphate + CO2 (R00014, EC 1.2.4.1). Catalysed by pyruvate dehydrogenase E1 component subunit alpha: BK054_02915; pyruvate dehydrogenase E1 component subunit beta: BK054_08635.
2. 2-(alpha-Hydroxyethyl)thiamine diphosphate + Enzyme N6-(lipoyl)lysine <=> [Dihydrolipoyllysine-residue acetyltransferase] S-acetyldihydrolipoyllysine + Thiamin diphosphate (R03270, EC 1.2.4.1). Catalysed by pyruvate dehydrogenase E1 component subunit alpha: BK054_02915; pyruvate dehydrogenase E1 component subunit beta: BK054_08635.
3. [Dihydrolipoyllysine-residue acetyltransferase] S-acetyldihydrolipoyllysine <=> Acetyl-CoA + Enzyme N6-(dihydrolipoyl)lysine. Acetyl-CoA + Enzyme N6-(dihydrolipoyl)lysine <=> CoA + [Dihydrolipoyllysine-residue acetyltransferase] S-acetyldihydrolipoyllysine (R02569, EC 2.3.1.12). Catalysed by pyruvate dehydrogenase E2 component (dihydrolipoyllysine-residue acetyltransferase): BK054_02910.
Alternative to steps 1-3: Pyruvate => Acetyl-CoA. Pyruvate + CoA + NAD+ <=> Acetyl-CoA + CO2 + NADH + H+ (R00209, EC 1.2.1.104). Catalysed by pyruvate dehydrogenase E1 component subunit alpha: BK054_02915; pyruvate dehydrogenase E1 component subunit beta: BK054_08635; dihydrolipoyl dehydrogenase: BK054_09290, BK054_14115; pyruvate dehydrogenase E2 component (dihydrolipoyllysine-residue acetyltransferase): BK054_02910.
4. Enzyme N6-(dihydrolipoyl)lysine <=> Enzyme N6-(lipoyl)lysine. Enzyme N6-(dihydrolipoyl)lysine + NAD+ <=> Enzyme N6-(lipoyl)lysine + NADH + H+ (R07618, EC 1.8.1.4). Catalysed by dihydrolipoyl dehydrogenase: BK054_09290, BK054_14115.

## Further reactions
(S)-Malate <=> Pyruvate + CO2. (S)-Malate + NADP+ <=> Pyruvate + CO2 + NADPH + H+ (R00216, EC 1.1.1.40). Catalysed by malate dehydrogenase (oxaloacetate-decarboxylating)(NADP+): BK054_08040.
Oxaloacetate <=> (S)-Malate. (S)-Malate + NAD+ <=> Oxaloacetate + NADH + H+ (R00342, EC 1.1.1.37). Catalysed by malate dehydrogenase: BK054_11895.
Phosphoenolpyruvate => Pyruvate. ATP + Pyruvate <=> ADP + Phosphoenolpyruvate (R00200, EC 2.7.1.40). Catalysed by pyruvate kinase: BK054_04480.
Acetate <=> Acetyl adenylate. ATP + Acetate <=> Diphosphate + Acetyl adenylate (R00316, EC 6.2.1.1). Catalysed by acetyl-CoA synthetase: BK054_14870.
Acetyl adenylate <=> Acetyl-CoA. Acetyl adenylate + CoA <=> AMP + Acetyl-CoA (R00236, EC 6.2.1.1). Catalysed by acetyl-CoA synthetase: BK054_14870.
Acetyl-CoA => Acetoacetyl-CoA. 2 Acetyl-CoA <=> CoA + Acetoacetyl-CoA (R00238, EC 2.3.1.9). Catalysed by acetyl-CoA C-acetyltransferase: BK054_00945.
Acetate <=> Acetyl-CoA. Succinyl-CoA + Acetate <=> Acetyl-CoA + Succinate (R10343, EC 2.8.3.18). Catalysed by succinyl-CoA:acetate CoA-transferase: BK054_13040.
Acetyl-CoA => Malonyl-CoA. ATP + Acetyl-CoA + HCO3- <=> ADP + Orthophosphate + Malonyl-CoA (R00742, EC 6.4.1.2). Catalysed by acetyl-CoA carboxylase, biotin carboxylase subunit: BK054_06485; acetyl-CoA carboxylase carboxyl transferase subunit alpha: BK054_01045; acetyl-CoA carboxylase carboxyl transferase subunit beta: BK054_08580; acetyl-CoA carboxylase biotin carboxyl carrier protein: BK054_06490.
Acetyl-CoA => alpha-Isopropylmalate. alpha-Isopropylmalate + CoA <=> Acetyl-CoA + 3-Methyl-2-oxobutanoic acid + H2O (R01213, EC 2.3.3.13). Catalysed by 2-isopropylmalate synthase: BK054_10065.
(R)-Lactate <=> Pyruvate. (R)-Lactate + NAD+ <=> Pyruvate + NADH + H+ (R00704, EC 1.1.1.28). Catalysed by D-lactate dehydrogenase: BK054_07700.
Oxaloacetate <=> Phosphoenolpyruvate. ATP + Oxaloacetate <=> ADP + Phosphoenolpyruvate + CO2 (R00341, EC 4.1.1.49). Catalysed by phosphoenolpyruvate carboxykinase (ATP): BK054_03565.
Phosphoenolpyruvate => Pyruvate. Nucleoside triphosphate + Pyruvate <=> NDP + Phosphoenolpyruvate (R02320, EC 2.7.1.40). Catalysed by pyruvate kinase: BK054_04480.
(S)-Malate <=> Fumarate. (S)-Malate <=> Fumarate + H2O (R01082, EC 4.2.1.2). Catalysed by fumarate hydratase, class I: BK054_04200; fumarate hydratase, class II: BK054_00845.
(S)-Malate <=> Oxaloacetate. (S)-Malate + FAD <=> Oxaloacetate + FADH2 (R01257, EC 1.1.5.4). Catalysed by malate dehydrogenase (quinone): BK054_12825.
Ethanol <=> Acetaldehyde. Ethanol + NADP+ <=> Acetaldehyde + NADPH + H+ (R00746, EC 1.1.1.2). Catalysed by alcohol dehydrogenase (NADP+): BK054_12060.
Acetaldehyde <=> Acetate. Acetaldehyde + NAD+ + H2O <=> Acetate + NADH + H+ (R00710, EC 1.2.1.3). Catalysed by aldehyde dehydrogenase (NAD+): BK054_12625.
Ethanol <=> Acetaldehyde. Ethanol + NAD+ <=> Acetaldehyde + NADH + H+ (R00754, EC 1.1.1.1). Catalysed by alcohol dehydrogenase, propanol-preferring: BK054_16355.
(R)-S-Lactoylglutathione => (R)-Lactate. (R)-S-Lactoylglutathione + H2O <=> Glutathione + (R)-Lactate (R01736, EC 3.1.2.6). Catalysed by hydroxyacylglutathione hydrolase: BK054_03905, BK054_06670.
(R)-S-Lactoylglutathione <=> Methylglyoxal. (R)-S-Lactoylglutathione <=> Glutathione + Methylglyoxal (R02530, EC 4.4.1.5). Catalysed by lactoylglutathione lyase: BK054_02015.

## Modules complete in this genome
Pyruvate oxidation, pyruvate => acetyl-CoA (M00307)
